One subsystem of Path2Models BMID000000141746, a genome-scale metabolic model of Rickettsia prowazekii str. GvV257: 4 reactions and 3 genes.
The model assigns no subsystems; reactions are grouped by the KEGG pathway of their KEGG reaction, so a group may be only a fragment of its pathway. Arrows are two-way because the pipeline did not curate directions.

reaction | equation | compartment | EC | gene rule | PMID
(S)-3-Hydroxybutanoyl-CoA hydro-lyase | H2O + crotonoyl-CoA(4-) <-> (S)-3-hydroxybutanoyl-CoA(4-) | intracellular | 4.2.1.-, 4.2.1.116, 4.2.1.17, 4.2.1.55 | MA5_04045 | -
(S)-3-Hydroxybutanoyl-CoA:NAD+ oxidoreductase | H(+) + NADH(2-) + acetoacetyl-CoA(4-) <-> (S)-3-hydroxybutanoyl-CoA(4-) + NAD(+) | intracellular | 1.1.1.157, 1.1.1.211, 1.1.1.35 | MA5_04045 | -
2-oxoadipate dehydrogenase complex | CoA + 2-oxoadipate(2-) + NAD(+) <-> NADH(2-) + CO(2) + glutaryl-CoA(5-) | intracellular | 1.2.1.52, 1.2.4.2, 1.8.1.4, 2.3.1.61 | MA5_02235 | -
Acetyl-CoA:acetyl-CoA C-acetyltransferase | CoA + acetoacetyl-CoA(4-) <-> 2 acetyl-CoA(4-) | intracellular | 2.3.1.16, 2.3.1.9 | MA5_00645 | -

Subsystem: Tryptophan metabolism